AGORA2 Escherichia coli DEC4E: Miscellaneous
Organism: Escherichia coli DEC4E
16 reactions and 30 genes.

- ADP + beta-L-Aldose 1-phosphate <-> ADP-aldose + hydrogenphosphate in the cytosol. ADP:alpha-D-aldose-1-phosphate adenylyltransferase, encoded by WP_001090366.1.
- Amide + Water <-> R total + Ammonium in the cytosol. Amide hydrolase, encoded by WP_001301638.1 or BC73_RS02580.
- 2,3-bisphosphonato-D-glycerate(5-) + ATP + proton <-> ADP + Cyclic 2,3-bisphospho-D-glycerate + hydrogenphosphate in the cytosol. cyclic 2,3-diphosphoglycerate synthase, encoded by WP_001219242.1 or BC73_RS08500.
- L-arginine + Glyceraldehyde 3-phosphate <-> proton + L-N2-(2-Carboxyethyl)arginine + hydrogenphosphate in the cytosol. D-Glyceraldehyde 3-phosphate phosphatase, encoded by WP_000357265.1 or BC73_RS06085.
- Carbon dioxide + Water <-> proton + Bicarbonate in the cytosol. Carboxylic Acid Dissociation (EC 4.2.1.1), encoded by (BC73_RS00110 or WP_000658652.1 or BC73_RS22590) or WP_000651595.1. MetaNetX MNXR2856.
- Peptidylproline-(Omega=0) <-> Peptidylproline-(Omega=180) in the cytosol. Peptidylproline Cis-Trans-Isomerase (EC 5.2.1.8), encoded by WP_000861334.1. Rhea 16240; KEGG R04273.
- N-Substituted-Aminoacyl-tRNA + Water -> N-Substituted-Amino-Acid + tRNA in the cytosol. Aminoacyl-tRNA Aminoacylhydrolase (EC 3.1.1.29), encoded by BC73_RS24115. Rhea 54451; KEGG R04238.
- Peptide-2-[3-Carboxy-3-(Methylammonio)Propyl]-L-Histidine + S-Adenosyl-L-homocysteine + proton <-> Peptide-2-(3-Carboxy-3-Aminopropyl)-L-Histidine + S-Adenosyl-L-methionine in the cytosol. S-Adenosyl-L-Methionine:2- (3-Carboxy-3-Aminopropyl)-L-Histidine Methyltransferase (EC 2.1.1.98), encoded by WP_000068725.1 or WP_000838077.1 or BC73_RS18185. Rhea 36422; KEGG R04481.
- 2-Hydroxymethylnaphthalene + Nicotinamide adenine dinucleotide <-> 2-Naphthaldehyde + proton + Nicotinamide adenine dinucleotide - reduced in the cytosol. alcohol:NAD+ oxidoreductase, encoded by BC73_RS22650 or BC73_RS01290 or BC73_RS16190 or BC73_RS04125 or BC73_RS21630.
- 1-Hydroxymethylnaphthalene + Nicotinamide adenine dinucleotide <-> 1-Naphthaldehyde + proton + Nicotinamide adenine dinucleotide - reduced in the cytosol. alcohol:NAD+ oxidoreductase, encoded by BC73_RS22650 or BC73_RS01290 or BC73_RS16190 or BC73_RS21630 or BC73_RS04125.
- Water + Phosphate monoester <-> proton + alcohol + hydrogenphosphate in the cytosol. Orthophosphoric-monoester phosphohydrolase (alkaline optimum), encoded by WP_000985542.1 or WP_000114286.1.
- Nicotinamide adenine dinucleotide + Peptide diphthamide <-> proton + Nicotinamide + Peptide N-(ADP-D-ribosyl)diphthamide in the cytosol. NAD+:peptide-diphthamide N-(ADP-D-ribosyl)transferase, encoded by BC73_RS00810 or WP_000477811.1.
- Primary alcohol + Nicotinamide adenine dinucleotide <-> Aldehyde + proton + Nicotinamide adenine dinucleotide - reduced in the cytosol. primary_alcohol:NAD+ oxidoreductase, encoded by BC73_RS01290 or BC73_RS22650 or BC73_RS04125 or BC73_RS21630 or BC73_RS16190.
- [Acetyl-CoA carboxylase] phosphate + Water <-> [Acetyl-CoA carboxylase] + proton + hydrogenphosphate in the cytosol. [Acetyl-CoA carboxylase] phosphate phosphohydrolase, encoded by WP_000482901.1 or WP_000057871.1.
- Hydrogen peroxide + methanol -> formaldehyde + 2 Water in the cytosol. Peroxidase (Multiple Substrates) (EC 1.11.1.21, 1.11.1.6, 1.11.1.7), encoded by (BC73_RS02650 or BC73_RS13870 or BC73_RS15930) or (BC73_RS15930 or BC73_RS02650). Rhea 30694; KEGG R00602; MetaNetX MNXR103159.
- Secondary alcohol + Nicotinamide adenine dinucleotide <-> proton + Ketone + Nicotinamide adenine dinucleotide - reduced in the cytosol. Secondary_alcohol:NAD+ oxidoreductase, encoded by BC73_RS22650 or BC73_RS01290 or BC73_RS16190 or BC73_RS04125 or BC73_RS21630.